Cardiolipin Biosynthesis CL(10:0/13:0/14:0/23:0) (SMP0598833)

Organism: Rattus norvegicus
Category: Metabolite Pathway / Metabolic
Propagated by homology from SMP0176999

Summary:
Cardiolipin (CL) is an important component of the inner mitochondrial membrane where it constitutes about 20% of the total lipid composition. It is essential for the optimal function of numerous enzymes that are involved in mitochondrial energy metabolism (Wikipedia). Cardiolipin biosynthesis occurs mainly in the mitochondria, but there also exists an alternative synthesis route for CDP-diacylglycerol that takes place in the endoplasmic reticulum. This second route may supplement this pathway. All membrane-localized enzymes are coloured dark green in the image. First, dihydroxyacetone phosphate (or glycerone phosphate) from glycolysis is used by the cytosolic enzyme glycerol-3-phosphate dehydrogenase [NAD(+)] to synthesize sn-glycerol 3-phosphate. Second, the mitochondrial outer membrane enzyme glycerol-3-phosphate acyltransferase esterifies an acyl-group to the sn-1 position of sn-glycerol 3-phosphate to form 1-acyl-sn-glycerol 3-phosphate (lysophosphatidic acid or LPA). Third, the enzyme 1-acyl-sn-glycerol-3-phosphate acyltransferase converts LPA into phosphatidic acid (PA or 1,2-diacyl-sn-glycerol 3-phosphate) by esterifying an acyl-group to the sn-2 position of the glycerol backbone. PA is then transferred to the inner mitochondrial membrane to continue cardiolipin synthesis. Fourth, magnesium-dependent phosphatidate cytidylyltransferase catalyzes the conversion of PA into CDP-diacylglycerol. Fifth, CDP-diacylglycerol--glycerol-3-phosphate 3-phosphatidyltransferase synthesizes phosphatidylglycerophosphate (PGP). Sixth, phosphatidylglycerophosphatase and protein-tyrosine phosphatase dephosphorylates PGP to form phosphatidylglycerol (PG). Last, cardiolipin synthase catalyzes the synthesis of cardiolipin by transferring a phosphatidyl group from a second CDP-diacylglycerol to PG. It requires a divalent metal cation cofactor.

References:
PMID 15057822, PMID 22673903, PMID 15489334, PMID 15632090